Pathway: Fatty acid metabolism - Salmonella enterica subsp. enterica serovar Heidelberg 41578
KEGG pathway seeh01212
Organism: Salmonella enterica subsp. enterica serovar Heidelberg 41578 (Prokaryotes > Bacteria > Enterobacteria > Salmonella)
Derived from the reference map by orthology, which does not show that the pathway is active here.
Class: Pathway map

[Fatty acid biosynthesis, elongation (module M00083, complete in this genome)]
(1) Acetyl-[acyl-carrier protein] + Malonyl-[acyl-carrier protein] => Acetoacetyl-[acp]. Acetyl-[acyl-carrier protein] + Malonyl-[acyl-carrier protein] <=> Acetoacetyl-[acp] + CO2 + Acyl-carrier protein (R04355, EC 2.3.1.179, 2.3.1.41). Catalysed by 3-oxoacyl-[acyl-carrier-protein] synthase I: SEEH1578_21165; 3-oxoacyl-[acyl-carrier-protein] synthase II: SEEH1578_15220.
(2) Acetoacetyl-[acp] => (3R)-3-Hydroxybutanoyl-[acyl-carrier protein]. (3R)-3-Hydroxybutanoyl-[acyl-carrier protein] + NADP+ <=> Acetoacetyl-[acp] + NADPH + H+ (R04533, EC 1.1.1.100). Catalysed by 3-oxoacyl-[acyl-carrier protein] reductase: SEEH1578_01230, fabG (SEEH1578_15210).
(3) (3R)-3-Hydroxybutanoyl-[acyl-carrier protein] => But-2-enoyl-[acyl-carrier protein]. (3R)-3-Hydroxybutanoyl-[acyl-carrier protein] <=> But-2-enoyl-[acyl-carrier protein] + H2O (R04428, EC 4.2.1.59). Catalysed by 3-hydroxyacyl-[acyl-carrier protein] dehydratase / trans-2-decenoyl-[acyl-carrier protein] isomerase: SEEH1578_14575; 3-hydroxyacyl-[acyl-carrier-protein] dehydratase: fabZ (SEEH1578_10255).
(4) But-2-enoyl-[acyl-carrier protein] => Butyryl-[acp]. Butyryl-[acp] + NAD+ <=> But-2-enoyl-[acyl-carrier protein] + NADH + H+ (R04429, EC 1.3.1.9). Catalysed by enoyl-[acyl-carrier protein] reductase I: SEEH1578_17760. Alternatively: Butyryl-[acp] + NADP+ <=> But-2-enoyl-[acyl-carrier protein] + NADPH + H+ (R04430, EC 1.3.1.10). Catalysed by enoyl-[acyl-carrier protein] reductase I: SEEH1578_17760.
(5) Butyryl-[acp] + Malonyl-[acyl-carrier protein] => 3-Oxohexanoyl-[acp]. Butyryl-[acp] + Malonyl-[acyl-carrier protein] <=> 3-Oxohexanoyl-[acp] + CO2 + Acyl-carrier protein (R04952, EC 2.3.1.179, 2.3.1.41). Catalysed by 3-oxoacyl-[acyl-carrier-protein] synthase I: SEEH1578_21165; 3-oxoacyl-[acyl-carrier-protein] synthase II: SEEH1578_15220.
(6) 3-Oxohexanoyl-[acp] => (3R)-3-Hydroxyhexanoyl-[acyl-carrier protein]. (3R)-3-Hydroxyhexanoyl-[acyl-carrier protein] + NADP+ <=> 3-Oxohexanoyl-[acp] + NADPH + H+ (R04953, EC 1.1.1.100). Catalysed by 3-oxoacyl-[acyl-carrier protein] reductase: SEEH1578_01230, fabG.
(7) (3R)-3-Hydroxyhexanoyl-[acyl-carrier protein] => trans-Hex-2-enoyl-[acp]. (3R)-3-Hydroxyhexanoyl-[acyl-carrier protein] <=> trans-Hex-2-enoyl-[acp] + H2O (R04954, EC 4.2.1.59). Catalysed by 3-hydroxyacyl-[acyl-carrier protein] dehydratase / trans-2-decenoyl-[acyl-carrier protein] isomerase: SEEH1578_14575; 3-hydroxyacyl-[acyl-carrier-protein] dehydratase: fabZ.
(8) trans-Hex-2-enoyl-[acp] => Hexanoyl-[acp]. Hexanoyl-[acp] + NAD+ <=> trans-Hex-2-enoyl-[acp] + NADH + H+ (R04955, EC 1.3.1.9). Catalysed by enoyl-[acyl-carrier protein] reductase I: SEEH1578_17760. Alternatively: Hexanoyl-[acp] + NADP+ <=> trans-Hex-2-enoyl-[acp] + NADPH + H+ (R04956, EC 1.3.1.10). Catalysed by enoyl-[acyl-carrier protein] reductase I: SEEH1578_17760.
(9) Hexanoyl-[acp] + Malonyl-[acyl-carrier protein] => 3-Oxooctanoyl-[acp]. Hexanoyl-[acp] + Malonyl-[acyl-carrier protein] <=> 3-Oxooctanoyl-[acp] + CO2 + Acyl-carrier protein (R04957, EC 2.3.1.179, 2.3.1.41). Catalysed by 3-oxoacyl-[acyl-carrier-protein] synthase I: SEEH1578_21165; 3-oxoacyl-[acyl-carrier-protein] synthase II: SEEH1578_15220.
(10) 3-Oxooctanoyl-[acp] => (3R)-3-Hydroxyoctanoyl-[acyl-carrier protein]. (3R)-3-Hydroxyoctanoyl-[acyl-carrier protein] + NADP+ <=> 3-Oxooctanoyl-[acp] + NADPH + H+ (R04536, EC 1.1.1.100). Catalysed by 3-oxoacyl-[acyl-carrier protein] reductase: SEEH1578_01230, fabG.
(11) (3R)-3-Hydroxyoctanoyl-[acyl-carrier protein] => trans-Oct-2-enoyl-[acp]. (3R)-3-Hydroxyoctanoyl-[acyl-carrier protein] <=> trans-Oct-2-enoyl-[acp] + H2O (R04537, EC 4.2.1.59). Catalysed by 3-hydroxyacyl-[acyl-carrier protein] dehydratase / trans-2-decenoyl-[acyl-carrier protein] isomerase: SEEH1578_14575; 3-hydroxyacyl-[acyl-carrier-protein] dehydratase: fabZ.
(12) trans-Oct-2-enoyl-[acp] => Octanoyl-[acp]. Octanoyl-[acp] + NAD+ <=> trans-Oct-2-enoyl-[acp] + NADH + H+ (R04958, EC 1.3.1.9). Catalysed by enoyl-[acyl-carrier protein] reductase I: SEEH1578_17760. Alternatively: Octanoyl-[acp] + NADP+ <=> trans-Oct-2-enoyl-[acp] + NADPH + H+ (R04959, EC 1.3.1.10). Catalysed by enoyl-[acyl-carrier protein] reductase I: SEEH1578_17760.
(13) Octanoyl-[acp] + Malonyl-[acyl-carrier protein] => 3-Oxodecanoyl-[acp]. Octanoyl-[acp] + Malonyl-[acyl-carrier protein] <=> 3-Oxodecanoyl-[acp] + CO2 + Acyl-carrier protein (R04960, EC 2.3.1.179, 2.3.1.41). Catalysed by 3-oxoacyl-[acyl-carrier-protein] synthase I: SEEH1578_21165; 3-oxoacyl-[acyl-carrier-protein] synthase II: SEEH1578_15220.
(14) 3-Oxodecanoyl-[acp] => (3R)-3-Hydroxydecanoyl-[acyl-carrier protein]. (3R)-3-Hydroxydecanoyl-[acyl-carrier protein] + NADP+ <=> 3-Oxodecanoyl-[acp] + NADPH (R04534, EC 1.1.1.100). Catalysed by 3-oxoacyl-[acyl-carrier protein] reductase: SEEH1578_01230, fabG.
(15) (3R)-3-Hydroxydecanoyl-[acyl-carrier protein] => trans-Dec-2-enoyl-[acp]. (3R)-3-Hydroxydecanoyl-[acyl-carrier protein] <=> trans-Dec-2-enoyl-[acp] + H2O (R04535, EC 4.2.1.59). Catalysed by 3-hydroxyacyl-[acyl-carrier protein] dehydratase / trans-2-decenoyl-[acyl-carrier protein] isomerase: SEEH1578_14575; 3-hydroxyacyl-[acyl-carrier-protein] dehydratase: fabZ.
(16) trans-Dec-2-enoyl-[acp] => Decanoyl-[acp]. Decanoyl-[acp] + NAD+ <=> trans-Dec-2-enoyl-[acp] + NADH + H+ (R04961, EC 1.3.1.9). Catalysed by enoyl-[acyl-carrier protein] reductase I: SEEH1578_17760. Alternatively: Decanoyl-[acp] + NADP+ <=> trans-Dec-2-enoyl-[acp] + NADPH + H+ (R04962, EC 1.3.1.10). Catalysed by enoyl-[acyl-carrier protein] reductase I: SEEH1578_17760.
(17) Decanoyl-[acp] + Malonyl-[acyl-carrier protein] => 3-Oxododecanoyl-[acp]. Decanoyl-[acp] + Malonyl-[acyl-carrier protein] <=> 3-Oxododecanoyl-[acp] + CO2 + Acyl-carrier protein (R04963, EC 2.3.1.179, 2.3.1.41). Catalysed by 3-oxoacyl-[acyl-carrier-protein] synthase I: SEEH1578_21165; 3-oxoacyl-[acyl-carrier-protein] synthase II: SEEH1578_15220.
(18) 3-Oxododecanoyl-[acp] => (3R)-3-Hydroxydodecanoyl-[acyl-carrier protein]. (3R)-3-Hydroxydodecanoyl-[acyl-carrier protein] + NADP+ <=> 3-Oxododecanoyl-[acp] + NADPH + H+ (R04964, EC 1.1.1.100). Catalysed by 3-oxoacyl-[acyl-carrier protein] reductase: SEEH1578_01230, fabG.
(19) (3R)-3-Hydroxydodecanoyl-[acyl-carrier protein] => trans-Dodec-2-enoyl-[acp]. (3R)-3-Hydroxydodecanoyl-[acyl-carrier protein] <=> trans-Dodec-2-enoyl-[acp] + H2O (R04965, EC 4.2.1.59). Catalysed by 3-hydroxyacyl-[acyl-carrier protein] dehydratase / trans-2-decenoyl-[acyl-carrier protein] isomerase: SEEH1578_14575; 3-hydroxyacyl-[acyl-carrier-protein] dehydratase: fabZ.
(20) trans-Dodec-2-enoyl-[acp] => Dodecanoyl-[acyl-carrier protein]. Dodecanoyl-[acyl-carrier protein] + NAD+ <=> trans-Dodec-2-enoyl-[acp] + NADH + H+ (R04724, EC 1.3.1.9). Catalysed by enoyl-[acyl-carrier protein] reductase I: SEEH1578_17760. Alternatively: Dodecanoyl-[acyl-carrier protein] + NADP+ <=> trans-Dodec-2-enoyl-[acp] + NADPH + H+ (R04725, EC 1.3.1.10). Catalysed by enoyl-[acyl-carrier protein] reductase I: SEEH1578_17760.
(21) Dodecanoyl-[acyl-carrier protein] + Malonyl-[acyl-carrier protein] => 3-Oxotetradecanoyl-[acp]. Dodecanoyl-[acyl-carrier protein] + Malonyl-[acyl-carrier protein] <=> 3-Oxotetradecanoyl-[acp] + CO2 + Acyl-carrier protein (R04726, EC 2.3.1.179, 2.3.1.41). Catalysed by 3-oxoacyl-[acyl-carrier-protein] synthase I: SEEH1578_21165; 3-oxoacyl-[acyl-carrier-protein] synthase II: SEEH1578_15220.
(22) 3-Oxotetradecanoyl-[acp] => (3R)-3-Hydroxytetradecanoyl-[acyl-carrier protein]. (3R)-3-Hydroxytetradecanoyl-[acyl-carrier protein] + NADP+ <=> 3-Oxotetradecanoyl-[acp] + NADPH + H+ (R04566, EC 1.1.1.100). Catalysed by 3-oxoacyl-[acyl-carrier protein] reductase: SEEH1578_01230, fabG.
(23) (3R)-3-Hydroxytetradecanoyl-[acyl-carrier protein] => trans-Tetradec-2-enoyl-[acp]. (3R)-3-Hydroxytetradecanoyl-[acyl-carrier protein] <=> trans-Tetradec-2-enoyl-[acp] + H2O (R04568, EC 4.2.1.59). Catalysed by 3-hydroxyacyl-[acyl-carrier protein] dehydratase / trans-2-decenoyl-[acyl-carrier protein] isomerase: SEEH1578_14575; 3-hydroxyacyl-[acyl-carrier-protein] dehydratase: fabZ.
(24) trans-Tetradec-2-enoyl-[acp] => Tetradecanoyl-[acp]. Tetradecanoyl-[acp] + NAD+ <=> trans-Tetradec-2-enoyl-[acp] + NADH + H+ (R04966, EC 1.3.1.9). Catalysed by enoyl-[acyl-carrier protein] reductase I: SEEH1578_17760. Alternatively: Tetradecanoyl-[acp] + NADP+ <=> trans-Tetradec-2-enoyl-[acp] + NADPH + H+ (R04967, EC 1.3.1.10). Catalysed by enoyl-[acyl-carrier protein] reductase I: SEEH1578_17760.
(25) Tetradecanoyl-[acp] + Malonyl-[acyl-carrier protein] => 3-Oxohexadecanoyl-[acp]. Tetradecanoyl-[acp] + Malonyl-[acyl-carrier protein] <=> 3-Oxohexadecanoyl-[acp] + CO2 + Acyl-carrier protein (R04968, EC 2.3.1.179, 2.3.1.41). Catalysed by 3-oxoacyl-[acyl-carrier-protein] synthase I: SEEH1578_21165; 3-oxoacyl-[acyl-carrier-protein] synthase II: SEEH1578_15220.
(26) 3-Oxohexadecanoyl-[acp] => (3R)-3-Hydroxypalmitoyl-[acyl-carrier protein]. (3R)-3-Hydroxypalmitoyl-[acyl-carrier protein] + NADP+ <=> 3-Oxohexadecanoyl-[acp] + NADPH + H+ (R04543, EC 1.1.1.100). Catalysed by 3-oxoacyl-[acyl-carrier protein] reductase: SEEH1578_01230, fabG.
(27) (3R)-3-Hydroxypalmitoyl-[acyl-carrier protein] => trans-Hexadec-2-enoyl-[acp]. (3R)-3-Hydroxypalmitoyl-[acyl-carrier protein] <=> trans-Hexadec-2-enoyl-[acp] + H2O (R04544, EC 4.2.1.59). Catalysed by 3-hydroxyacyl-[acyl-carrier protein] dehydratase / trans-2-decenoyl-[acyl-carrier protein] isomerase: SEEH1578_14575; 3-hydroxyacyl-[acyl-carrier-protein] dehydratase: fabZ.
(28) trans-Hexadec-2-enoyl-[acp] => Hexadecanoyl-[acp]. Hexadecanoyl-[acp] + NAD+ <=> trans-Hexadec-2-enoyl-[acp] + NADH + H+ (R04969, EC 1.3.1.9). Catalysed by enoyl-[acyl-carrier protein] reductase I: SEEH1578_17760. Alternatively: Hexadecanoyl-[acp] + NADP+ <=> trans-Hexadec-2-enoyl-[acp] + NADPH + H+ (R04970, EC 1.3.1.10). Catalysed by enoyl-[acyl-carrier protein] reductase I: SEEH1578_17760.

[beta-Oxidation (module M00087, complete in this genome)]
(1) Palmitoyl-CoA => trans-Hexadec-2-enoyl-CoA. Palmitoyl-CoA + FAD <=> trans-Hexadec-2-enoyl-CoA + FADH2 (R01279, EC 1.3.8.7, 1.3.99.-). Catalysed by acyl-CoA dehydrogenase: SEEH1578_13680; acyl-CoA dehydrogenase: fadE (SEEH1578_10650).
(2) trans-Hexadec-2-enoyl-CoA <=> (S)-3-Hydroxyhexadecanoyl-CoA. (S)-3-Hydroxyhexadecanoyl-CoA <=> trans-Hexadec-2-enoyl-CoA + H2O (R04738, EC 4.2.1.17). Catalysed by 3-hydroxyacyl-CoA dehydrogenase / enoyl-CoA hydratase / 3-hydroxybutyryl-CoA epimerase: fadJ (SEEH1578_21215); 3-hydroxyacyl-CoA dehydrogenase / enoyl-CoA hydratase / 3-hydroxybutyryl-CoA epimerase / enoyl-CoA isomerase: fadB (SEEH1578_05995).
(3) (S)-3-Hydroxyhexadecanoyl-CoA <=> 3-Oxopalmitoyl-CoA. (S)-3-Hydroxyhexadecanoyl-CoA + NAD+ <=> 3-Oxopalmitoyl-CoA + NADH + H+ (R04737, EC 1.1.1.35). Catalysed by 3-hydroxyacyl-CoA dehydrogenase / enoyl-CoA hydratase / 3-hydroxybutyryl-CoA epimerase: fadJ; 3-hydroxyacyl-CoA dehydrogenase / enoyl-CoA hydratase / 3-hydroxybutyryl-CoA epimerase / enoyl-CoA isomerase: fadB.
(4) 3-Oxopalmitoyl-CoA <=> Tetradecanoyl-CoA + Acetyl-CoA. Tetradecanoyl-CoA + Acetyl-CoA <=> CoA + 3-Oxopalmitoyl-CoA (R03991, EC 2.3.1.16). Catalysed by acetyl-CoA acyltransferase: fadA (SEEH1578_05990), fadI (SEEH1578_21220).
(5) Tetradecanoyl-CoA => trans-Tetradec-2-enoyl-CoA. Tetradecanoyl-CoA + FAD <=> trans-Tetradec-2-enoyl-CoA + FADH2 (R03990, EC 1.3.8.7, 1.3.99.-). Catalysed by acyl-CoA dehydrogenase: SEEH1578_13680; acyl-CoA dehydrogenase: fadE.
(6) trans-Tetradec-2-enoyl-CoA <=> (S)-3-Hydroxytetradecanoyl-CoA. (S)-3-Hydroxytetradecanoyl-CoA <=> trans-Tetradec-2-enoyl-CoA + H2O (R04740, EC 4.2.1.17). Catalysed by 3-hydroxyacyl-CoA dehydrogenase / enoyl-CoA hydratase / 3-hydroxybutyryl-CoA epimerase: fadJ; 3-hydroxyacyl-CoA dehydrogenase / enoyl-CoA hydratase / 3-hydroxybutyryl-CoA epimerase / enoyl-CoA isomerase: fadB.
(7) (S)-3-Hydroxytetradecanoyl-CoA <=> 3-Oxotetradecanoyl-CoA. (S)-3-Hydroxytetradecanoyl-CoA + NAD+ <=> 3-Oxotetradecanoyl-CoA + NADH (R04739, EC 1.1.1.35). Catalysed by 3-hydroxyacyl-CoA dehydrogenase / enoyl-CoA hydratase / 3-hydroxybutyryl-CoA epimerase: fadJ; 3-hydroxyacyl-CoA dehydrogenase / enoyl-CoA hydratase / 3-hydroxybutyryl-CoA epimerase / enoyl-CoA isomerase: fadB.
(8) 3-Oxotetradecanoyl-CoA <=> Lauroyl-CoA + Acetyl-CoA. Lauroyl-CoA + Acetyl-CoA <=> CoA + 3-Oxotetradecanoyl-CoA (R03858, EC 2.3.1.16). Catalysed by acetyl-CoA acyltransferase: fadA, fadI.
(9) Lauroyl-CoA => 2-trans-Dodecenoyl-CoA. Lauroyl-CoA + FAD <=> 2-trans-Dodecenoyl-CoA + FADH2 (R03857, EC 1.3.8.7, 1.3.99.-). Catalysed by acyl-CoA dehydrogenase: SEEH1578_13680; acyl-CoA dehydrogenase: fadE.
(10) 2-trans-Dodecenoyl-CoA <=> (S)-3-Hydroxydodecanoyl-CoA. (S)-3-Hydroxydodecanoyl-CoA <=> 2-trans-Dodecenoyl-CoA + H2O (R04170, EC 4.2.1.17). Catalysed by 3-hydroxyacyl-CoA dehydrogenase / enoyl-CoA hydratase / 3-hydroxybutyryl-CoA epimerase: fadJ; 3-hydroxyacyl-CoA dehydrogenase / enoyl-CoA hydratase / 3-hydroxybutyryl-CoA epimerase / enoyl-CoA isomerase: fadB.
(11) (S)-3-Hydroxydodecanoyl-CoA <=> 3-Oxododecanoyl-CoA. (S)-3-Hydroxydodecanoyl-CoA + NAD+ <=> 3-Oxododecanoyl-CoA + NADH + H+ (R04741, EC 1.1.1.35). Catalysed by 3-hydroxyacyl-CoA dehydrogenase / enoyl-CoA hydratase / 3-hydroxybutyryl-CoA epimerase: fadJ; 3-hydroxyacyl-CoA dehydrogenase / enoyl-CoA hydratase / 3-hydroxybutyryl-CoA epimerase / enoyl-CoA isomerase: fadB.
(12) 3-Oxododecanoyl-CoA <=> Decanoyl-CoA + Acetyl-CoA. Decanoyl-CoA + Acetyl-CoA <=> CoA + 3-Oxododecanoyl-CoA (R04742, EC 2.3.1.16). Catalysed by acetyl-CoA acyltransferase: fadA, fadI.
(13) Decanoyl-CoA => trans-Dec-2-enoyl-CoA. Decanoyl-CoA + FAD <=> trans-Dec-2-enoyl-CoA + FADH2 (R04754, EC 1.3.8.7, 1.3.99.-). Catalysed by acyl-CoA dehydrogenase: SEEH1578_13680; acyl-CoA dehydrogenase: fadE.
(14) trans-Dec-2-enoyl-CoA <=> (S)-Hydroxydecanoyl-CoA. (S)-Hydroxydecanoyl-CoA <=> trans-Dec-2-enoyl-CoA + H2O (R04744, EC 4.2.1.17). Catalysed by 3-hydroxyacyl-CoA dehydrogenase / enoyl-CoA hydratase / 3-hydroxybutyryl-CoA epimerase: fadJ; 3-hydroxyacyl-CoA dehydrogenase / enoyl-CoA hydratase / 3-hydroxybutyryl-CoA epimerase / enoyl-CoA isomerase: fadB.
(15) (S)-Hydroxydecanoyl-CoA <=> 3-Oxodecanoyl-CoA. Reaction R04743. No gene is listed for this step.
(16) 3-Oxodecanoyl-CoA <=> Octanoyl-CoA + Acetyl-CoA. Octanoyl-CoA + Acetyl-CoA <=> CoA + 3-Oxodecanoyl-CoA (R03778, EC 2.3.1.16). Catalysed by acetyl-CoA acyltransferase: fadA, fadI.
(17) Octanoyl-CoA => trans-Oct-2-enoyl-CoA. Octanoyl-CoA + FAD <=> trans-Oct-2-enoyl-CoA + FADH2 (R03777, EC 1.3.8.7, 1.3.99.-). Catalysed by acyl-CoA dehydrogenase: SEEH1578_13680; acyl-CoA dehydrogenase: fadE.
(18) trans-Oct-2-enoyl-CoA <=> (S)-3-Hydroxyoctanoyl-CoA. (S)-3-Hydroxyoctanoyl-CoA <=> trans-Oct-2-enoyl-CoA + H2O (R04746, EC 4.2.1.17). Catalysed by 3-hydroxyacyl-CoA dehydrogenase / enoyl-CoA hydratase / 3-hydroxybutyryl-CoA epimerase: fadJ; 3-hydroxyacyl-CoA dehydrogenase / enoyl-CoA hydratase / 3-hydroxybutyryl-CoA epimerase / enoyl-CoA isomerase: fadB.
(19) (S)-3-Hydroxyoctanoyl-CoA <=> 3-Oxooctanoyl-CoA. (S)-3-Hydroxyoctanoyl-CoA + NAD+ <=> 3-Oxooctanoyl-CoA + NADH + H+ (R04745, EC 1.1.1.35). Catalysed by 3-hydroxyacyl-CoA dehydrogenase / enoyl-CoA hydratase / 3-hydroxybutyryl-CoA epimerase: fadJ; 3-hydroxyacyl-CoA dehydrogenase / enoyl-CoA hydratase / 3-hydroxybutyryl-CoA epimerase / enoyl-CoA isomerase: fadB.
(20) 3-Oxooctanoyl-CoA <=> Hexanoyl-CoA + Acetyl-CoA. Hexanoyl-CoA + Acetyl-CoA <=> CoA + 3-Oxooctanoyl-CoA (R04747, EC 2.3.1.16). Catalysed by acetyl-CoA acyltransferase: fadA, fadI.
(21) Hexanoyl-CoA => trans-Hex-2-enoyl-CoA. Hexanoyl-CoA + FAD <=> trans-Hex-2-enoyl-CoA + FADH2 (R04751, EC 1.3.8.7, 1.3.99.-). Catalysed by acyl-CoA dehydrogenase: SEEH1578_13680; acyl-CoA dehydrogenase: fadE.
(22) trans-Hex-2-enoyl-CoA <=> (S)-Hydroxyhexanoyl-CoA. (S)-Hydroxyhexanoyl-CoA <=> trans-Hex-2-enoyl-CoA + H2O (R04749, EC 4.2.1.17). Catalysed by 3-hydroxyacyl-CoA dehydrogenase / enoyl-CoA hydratase / 3-hydroxybutyryl-CoA epimerase: fadJ; 3-hydroxyacyl-CoA dehydrogenase / enoyl-CoA hydratase / 3-hydroxybutyryl-CoA epimerase / enoyl-CoA isomerase: fadB.
(23) (S)-Hydroxyhexanoyl-CoA <=> 3-Oxohexanoyl-CoA. (S)-Hydroxyhexanoyl-CoA + NAD+ <=> 3-Oxohexanoyl-CoA + NADH + H+ (R04748, EC 1.1.1.35). Catalysed by 3-hydroxyacyl-CoA dehydrogenase / enoyl-CoA hydratase / 3-hydroxybutyryl-CoA epimerase: fadJ; 3-hydroxyacyl-CoA dehydrogenase / enoyl-CoA hydratase / 3-hydroxybutyryl-CoA epimerase / enoyl-CoA isomerase: fadB.
(24) 3-Oxohexanoyl-CoA <=> Butanoyl-CoA + Acetyl-CoA. Acetyl-CoA + Butanoyl-CoA <=> CoA + 3-Oxohexanoyl-CoA (R01177, EC 2.3.1.16, 2.3.1.9). Catalysed by acetyl-CoA C-acetyltransferase: SEEH1578_01150; acetyl-CoA acyltransferase: fadA, fadI.
(25) Butanoyl-CoA <=> Crotonoyl-CoA. Butanoyl-CoA + FAD <=> FADH2 + Crotonoyl-CoA (R01175, EC 1.3.8.7, 1.3.99.-). Catalysed by acyl-CoA dehydrogenase: SEEH1578_13680; acyl-CoA dehydrogenase: fadE.
(26) Crotonoyl-CoA <=> (S)-3-Hydroxybutanoyl-CoA. (S)-3-Hydroxybutanoyl-CoA <=> Crotonoyl-CoA + H2O (R03026, EC 4.2.1.17). Catalysed by 3-hydroxyacyl-CoA dehydrogenase / enoyl-CoA hydratase / 3-hydroxybutyryl-CoA epimerase: fadJ; 3-hydroxyacyl-CoA dehydrogenase / enoyl-CoA hydratase / 3-hydroxybutyryl-CoA epimerase / enoyl-CoA isomerase: fadB.
(27) (S)-3-Hydroxybutanoyl-CoA <=> Acetoacetyl-CoA. (S)-3-Hydroxybutanoyl-CoA + NAD+ <=> Acetoacetyl-CoA + NADH + H+ (R01975, EC 1.1.1.35). Catalysed by 3-hydroxyacyl-CoA dehydrogenase / enoyl-CoA hydratase / 3-hydroxybutyryl-CoA epimerase: fadJ; 3-hydroxyacyl-CoA dehydrogenase / enoyl-CoA hydratase / 3-hydroxybutyryl-CoA epimerase / enoyl-CoA isomerase: fadB.
(28) Acetoacetyl-CoA <=> Acetyl-CoA. 2 Acetyl-CoA <=> CoA + Acetoacetyl-CoA (R00238, EC 2.3.1.16, 2.3.1.9). Catalysed by acetyl-CoA C-acetyltransferase: SEEH1578_01150; acetyl-CoA acyltransferase: fadA, fadI.

[Fatty acid biosynthesis, initiation (module M00082, complete in this genome)]
(1) Acetyl-CoA => Malonyl-CoA. ATP + Acetyl-CoA + HCO3- <=> ADP + Orthophosphate + Malonyl-CoA (R00742, EC 6.4.1.2). Catalysed by acetyl-CoA carboxylase, biotin carboxylase subunit: SEEH1578_03000; acetyl-CoA carboxylase carboxyl transferase subunit alpha: SEEH1578_10280; acetyl-CoA carboxylase carboxyl transferase subunit beta: SEEH1578_21105; acetyl-CoA carboxylase biotin carboxyl carrier protein: SEEH1578_02995.
(2) Malonyl-CoA => Malonyl-[acyl-carrier protein]. Malonyl-CoA + Acyl-carrier protein <=> CoA + Malonyl-[acyl-carrier protein] (R01626, EC 2.3.1.39). Catalysed by [acyl-carrier-protein] S-malonyltransferase: SEEH1578_15205.
(3) From the substrate of step 1: Acetyl-CoA => Acetyl-[acyl-carrier protein]. Reaction R01624. No gene is listed for this step.
(4) Acetyl-[acyl-carrier protein] + Malonyl-[acyl-carrier protein] => Acetoacetyl-[acp]. Reaction R04355 (SEEH1578_21165, SEEH1578_15220), as in step 1 of module M00083.
  Alternative to steps 3-4: Acetyl-CoA + Malonyl-[acyl-carrier protein] => Acetoacetyl-[acp]. Acetyl-CoA + Malonyl-[acyl-carrier protein] <=> Acetoacetyl-[acp] + CoA + CO2 (R10707, EC 2.3.1.180). Catalysed by 3-oxoacyl-[acyl-carrier-protein] synthase III: SEEH1578_15200.

[Further reactions]
  Hexadecanoic acid => Palmitoyl-CoA. ATP + Hexadecanoic acid + CoA <=> AMP + Palmitoyl-CoA + Diphosphate (R01280, EC 6.2.1.3). Catalysed by long-chain-fatty-acid---CoA ligase: SEEH1578_18350.
  Hexadecanoyl-[acp] => 3-Oxostearoyl-[acp]. Hexadecanoyl-[acp] + Malonyl-[acyl-carrier protein] <=> 3-Oxostearoyl-[acp] + Acyl-carrier protein + CO2 (R07762, EC 2.3.1.179, 2.3.1.41). Catalysed by 3-oxoacyl-[acyl-carrier-protein] synthase I: SEEH1578_21165; 3-oxoacyl-[acyl-carrier-protein] synthase II: SEEH1578_15220.
  3-Oxostearoyl-[acp] => (3R)-3-Hydroxyoctadecanoyl-[acyl-carrier protein]. 3-Oxostearoyl-[acp] + NADPH + H+ <=> (3R)-3-Hydroxyoctadecanoyl-[acyl-carrier protein] + NADP+ (R07763, EC 1.1.1.100). Catalysed by 3-oxoacyl-[acyl-carrier protein] reductase: SEEH1578_01230, fabG.
  (3R)-3-Hydroxyoctadecanoyl-[acyl-carrier protein] => (2E)-Octadecenoyl-[acp]. (3R)-3-Hydroxyoctadecanoyl-[acyl-carrier protein] <=> (2E)-Octadecenoyl-[acp] + H2O (R07764, EC 2.3.1.-, 4.2.1.-). Catalysed by 3-hydroxyacyl-[acyl-carrier-protein] dehydratase: fabZ.
  (2E)-Octadecenoyl-[acp] => Octadecanoyl-[acyl-carrier protein]. (2E)-Octadecenoyl-[acp] + NADH + H+ <=> Octadecanoyl-[acyl-carrier protein] + NAD+ (R07765, EC 1.3.1.9). Catalysed by enoyl-[acyl-carrier protein] reductase I: SEEH1578_17760.

[Modules complete in this genome]
  beta-Oxidation, acyl-CoA synthesis (M00086)
  Fatty acid biosynthesis, initiation (M00082)
  Fatty acid biosynthesis, elongation (M00083)
  beta-Oxidation (M00087)
